Pathway: Biosynthesis of unsaturated fatty acids - Mycobacterium tuberculosis Haarlem
KEGG pathway mtul01040
Organism: Mycobacterium tuberculosis Haarlem (Prokaryotes > Bacteria > Actinomycetota > Mycobacterium)
The steps and any description are KEGG's general ones. This genome's genes are matched to them by orthology.
Class: Metabolism > Lipid metabolism

Reactions
  Palmitoyl-CoA => Hexadecanoic acid. Palmitoyl-CoA + H2O <=> CoA + Hexadecanoic acid (R01274, EC 3.1.2.20). Catalysed by acyl-CoA thioesterase II: TBHG_02543, TBHG_01579.
  Octadecanoyl-[acyl-carrier protein] => Oleoyl-[acyl-carrier protein]. Octadecanoyl-[acyl-carrier protein] + 2 Reduced ferredoxin + Oxygen + 2 H+ <=> Oleoyl-[acyl-carrier protein] + 2 Oxidized ferredoxin + 2 H2O (R03370, EC 1.14.19.2). Catalysed by acyl-[acyl-carrier protein] desaturase: TBHG_00813; acyl-[acyl-carrier protein] desaturase: TBHG_01078.
  Links Stearoyl-CoA and Oleoyl-CoA. Stearoyl-CoA + NADPH + H+ + Oxygen <=> Oleoyl-CoA + NADP+ + 2 H2O (R12048, EC 1.14.19.-). Catalysed by NADPH-dependent stearoyl-CoA 9-desaturase: TBHG_03165; stearoyl-CoA 9-desaturase NADPH oxidoreductase: TBHG_03166.
